One subsystem of faecalibacterium_taiwanense (brovolia/bacmodel), a genome-scale metabolic model of Faecalibacterium taiwanense: 57 reactions and 8 genes.

1. ATP:D-fructose 6-phosphotransferase, EC 2.7.1.1, 2.7.1.2
   ATP + D-Fructose -> H+ + ADP + D-fructose-6-phosphate  (cytosol)
   Genes: scaffold4_size319973_18

2. ITP:D-fructose 6-phosphotransferase, EC 2.7.1.1, 2.7.1.2
   ITP + D-Fructose -> H+ + IDP + D-fructose-6-phosphate  (cytosol)
   Genes: scaffold4_size319973_18

3. D-Ribose 1,5-phosphomutase, EC 5.4.2.7
   Ribose 1-phosphate <-> ribose-5-phosphate  (cytosol)
   Genes: scaffold2_size492260_242 or scaffold2_size492260_259

4. dATP:D-fructose 6-phosphotransferase, EC 2.7.1.1, 2.7.1.2
   D-Fructose + dATP -> H+ + D-fructose-6-phosphate + dADP  (cytosol)
   Genes: scaffold4_size319973_18

5. ATP:D-mannose 6-phosphotransferase, EC 2.7.1.1, 2.7.1.2
   ATP + D-Mannose -> H+ + ADP + D-mannose-6-phosphate  (cytosol)
   Genes: scaffold4_size319973_18

6. ITP:D-mannose 6-phosphotransferase, EC 2.7.1.1, 2.7.1.2
   ITP + D-Mannose -> H+ + IDP + D-mannose-6-phosphate  (cytosol)
   Genes: scaffold4_size319973_18

7. dATP:D-mannose 6-phosphotransferase, EC 2.7.1.1, 2.7.1.2
   dATP + D-Mannose -> H+ + dADP + D-mannose-6-phosphate  (cytosol)
   Genes: scaffold4_size319973_18

8. ATP:beta-D-glucose 6-phosphotransferase, EC 2.7.1.1, 2.7.1.2
   beta-D-Glucose + ATP -> H+ + ADP + beta-D-Glucose 6-phosphate  (cytosol)
   Genes: scaffold4_size319973_18

9. alpha-D-glucose 1,6-phosphomutase, EC 5.4.2.2
   Glucose-1-phosphate <-> beta-D-Glucose 6-phosphate  (cytosol)
   Genes: scaffold2_size492260_259

10. ATP:D-glucosamine 6-phosphotransferase, EC 2.7.1.1, 2.7.1.2
   ATP + GLUM -> H+ + ADP + D-Glucosamine phosphate  (cytosol)
   Genes: scaffold4_size319973_18

11. ITP:D-glucosamine 6-phosphotransferase, EC 2.7.1.1, 2.7.1.2
   ITP + GLUM -> H+ + IDP + D-Glucosamine phosphate  (cytosol)
   Genes: scaffold4_size319973_18

12. dATP:D-glucosamine 6-phosphotransferase, EC 2.7.1.1, 2.7.1.2
   dATP + GLUM -> H+ + D-Glucosamine phosphate + dADP  (cytosol)
   Genes: scaffold4_size319973_18

13. ATP:D-hexose 6-phosphotransferase, EC 2.7.1.1, 2.7.1.2
   ATP + D-Hexose -> ADP + D-Hexose 6-phosphate  (cytosol)
   Genes: scaffold4_size319973_18

14. ITP:D-hexose 6-phosphotransferase, EC 2.7.1.1, 2.7.1.2
   ITP + D-Hexose -> IDP + D-Hexose 6-phosphate  (cytosol)
   Genes: scaffold4_size319973_18

15. dATP:D-hexose 6-phosphotransferase, EC 2.7.1.1, 2.7.1.2
   dATP + D-Hexose -> dADP + D-Hexose 6-phosphate  (cytosol)
   Genes: scaffold4_size319973_18

16. ATP:D-hexose 6-phosphotransferase, EC 2.7.1.1, 2.7.1.2
   ATP + Sorbitol -> H+ + ADP + Sorbitol 6-phosphate  (cytosol)
   Genes: scaffold4_size319973_18

17. ITP:D-hexose 6-phosphotransferase, EC 2.7.1.1, 2.7.1.2
   ITP + Sorbitol -> H+ + IDP + Sorbitol 6-phosphate  (cytosol)
   Genes: scaffold4_size319973_18

18. dATP:D-hexose 6-phosphotransferase, EC 2.7.1.1, 2.7.1.2
   dATP + Sorbitol -> H+ + dADP + Sorbitol 6-phosphate  (cytosol)
   Genes: scaffold4_size319973_18

19. alpha-D-Hexose 1-phosphate 1,6-phosphomutase, EC 5.4.2.2
   alpha-D-Hexose 1-phosphate <-> alpha-D-Hexose 6-phosphate  (cytosol)
   Genes: scaffold2_size492260_259

20. Dextrin 6-alpha-D-glucanohydrolase, EC 3.2.1.33, 2.4.1.25
   H2O + Starch -> D-Glucose + Amylose  (cytosol)
   Genes: scaffold10_size101087_11 or scaffold10_size101087_34 or scaffold3_size318724_13

21. ATP:D-glucose 6-phosphotransferase, EC 2.7.1.1, 2.7.1.2
   D-Glucose + ATP -> H+ + ADP + D-glucose-6-phosphate  (cytosol)
   Genes: scaffold4_size319973_18

22. alpha-D-Glucose 1-phosphate 1,6-phosphomutase, EC 5.4.2.2
   Glucose-1-phosphate <-> D-glucose-6-phosphate  (cytosol)
   Genes: scaffold2_size492260_259

23. ITP:D-glucose 6-phosphotransferase, EC 2.7.1.1, 2.7.1.2
   D-Glucose + ITP -> H+ + D-glucose-6-phosphate + IDP  (cytosol)
   Genes: scaffold4_size319973_18

24. dATP:D-glucose 6-phosphotransferase, EC 2.7.1.1, 2.7.1.2
   D-Glucose + dATP -> H+ + D-glucose-6-phosphate + dADP  (cytosol)
   Genes: scaffold4_size319973_18

25. Amylomaltase (maltotriose), EC 2.4.1.25
   Maltose + Amylotriose <-> D-Glucose + Maltotetraose  (cytosol)
   Genes: scaffold10_size101087_11 or scaffold10_size101087_34 or scaffold3_size318724_13

26. Amylomaltase (maltotetraose), EC 2.4.1.25
   Maltose + Maltotetraose <-> D-Glucose + Maltopentaose  (cytosol)
   Genes: scaffold10_size101087_11 or scaffold10_size101087_34 or scaffold3_size318724_13

27. Amylomaltase (maltopentaose), EC 2.4.1.25
   Maltose + Maltopentaose <-> D-Glucose + Maltohexaose  (cytosol)
   Genes: scaffold10_size101087_11 or scaffold10_size101087_34 or scaffold3_size318724_13

28. Amylomaltase (maltohexaose), EC 2.4.1.25
   Maltose + Maltohexaose <-> D-Glucose + Maltoheptaose  (cytosol)
   Genes: scaffold10_size101087_11 or scaffold10_size101087_34 or scaffold3_size318724_13

29. 1,4-alpha-D-Glucan:orthophosphate alpha-D-glucosyltransferase, EC 2.4.1.1
   Phosphate + Starch -> Glucose-1-phosphate + Amylose  (cytosol)
   Genes: scaffold10_size101087_6 or scaffold2_size492260_215

30. glycogen phosphorylase, EC 2.4.1.1
   Phosphate + branching glycogen <-> Glucose-1-phosphate + glycogen(n-1)branch  (cytosol)
   Genes: scaffold10_size101087_6 or scaffold2_size492260_215

31. ITP:D-glucose 6-phosphotransferase, EC 2.7.1.1, 2.7.1.2
   beta-D-Glucose + ITP -> H+ + IDP + beta-D-Glucose 6-phosphate  (cytosol)
   Genes: scaffold4_size319973_18

32. ATP:D-fructose 6-phosphotransferase, EC 2.7.1.1, 2.7.1.2
   ATP + D-Fructose -> H+ + ADP + 6-O-phosphonato-beta-D-fructofuranose  (cytosol)
   Genes: scaffold4_size319973_18

33. ITP:D-fructose 6-phosphotransferase, EC 2.7.1.1, 2.7.1.2
   ITP + D-Fructose -> H+ + IDP + 6-O-phosphonato-beta-D-fructofuranose  (cytosol)
   Genes: scaffold4_size319973_18

34. D-Ribose 1,5-phosphomutase, EC 5.4.2.7
   Ribose 1-phosphate <-> alpha-D-Ribose 5-phosphate  (cytosol)
   Genes: scaffold2_size492260_242 or scaffold2_size492260_259

35. dATP:D-glucose 6-phosphotransferase, EC 2.7.1.1, 2.7.1.2
   beta-D-Glucose + dATP -> H+ + dADP + beta-D-Glucose 6-phosphate  (cytosol)
   Genes: scaffold4_size319973_18

36. dATP:D-fructose 6-phosphotransferase, EC 2.7.1.1, 2.7.1.2
   D-Fructose + dATP -> H+ + dADP + 6-O-phosphonato-beta-D-fructofuranose  (cytosol)
   Genes: scaffold4_size319973_18

37. ATP:D-mannose 6-phosphotransferase, EC 2.7.1.1, 2.7.1.2
   ATP + ALPHA-D-MANNOSE -> H+ + ADP + D-mannose-6-phosphate  (cytosol)
   Genes: scaffold4_size319973_18

38. ATP:D-mannose 6-phosphotransferase, EC 2.7.1.1, 2.7.1.2
   ATP + beta-D-Mannose -> H+ + ADP + D-mannose-6-phosphate  (cytosol)
   Genes: scaffold4_size319973_18

39. ITP:D-mannose 6-phosphotransferase, EC 2.7.1.1, 2.7.1.2
   ITP + ALPHA-D-MANNOSE -> H+ + IDP + D-mannose-6-phosphate  (cytosol)
   Genes: scaffold4_size319973_18

40. ITP:D-mannose 6-phosphotransferase, EC 2.7.1.1, 2.7.1.2
   ITP + beta-D-Mannose -> H+ + IDP + D-mannose-6-phosphate  (cytosol)
   Genes: scaffold4_size319973_18

41. dATP:D-mannose 6-phosphotransferase, EC 2.7.1.1, 2.7.1.2
   dATP + ALPHA-D-MANNOSE -> H+ + dADP + D-mannose-6-phosphate  (cytosol)
   Genes: scaffold4_size319973_18

42. dATP:D-mannose 6-phosphotransferase, EC 2.7.1.1, 2.7.1.2
   dATP + beta-D-Mannose -> H+ + dADP + D-mannose-6-phosphate  (cytosol)
   Genes: scaffold4_size319973_18

43. ATP:D-glucosamine 6-phosphotransferase, EC 2.7.1.1, 2.7.1.2
   ATP + beta-D-Glucosamine -> H+ + ADP + D-Glucosamine phosphate  (cytosol)
   Genes: scaffold4_size319973_18

44. ITP:D-glucosamine 6-phosphotransferase, EC 2.7.1.1, 2.7.1.2
   ITP + beta-D-Glucosamine -> H+ + IDP + D-Glucosamine phosphate  (cytosol)
   Genes: scaffold4_size319973_18

45. dATP:D-glucosamine 6-phosphotransferase, EC 2.7.1.1, 2.7.1.2
   dATP + beta-D-Glucosamine -> H+ + D-Glucosamine phosphate + dADP  (cytosol)
   Genes: scaffold4_size319973_18

46. ATP:D-fructose 6-phosphotransferase, EC 2.7.1.1, 2.7.1.2
   ATP + FRUCTOSE -> H+ + ADP + 6-O-phosphonato-beta-D-fructofuranose  (cytosol)
   Genes: scaffold4_size319973_18

47. R06158, EC 3.2.1.33, 2.4.1.25
   H2O + Dextrin -> Amylose + ALPHA-D-GLUCOSE  (cytosol)
   Genes: scaffold10_size101087_11 or scaffold10_size101087_34 or scaffold3_size318724_13

48. ITP:D-glucose 6-phosphotransferase, EC 2.7.1.1, 2.7.1.2
   ITP + ALPHA-D-GLUCOSE -> H+ + IDP + 6-O-phosphonato-alpha-D-glucopyranose  (cytosol)
   Genes: scaffold4_size319973_18

49. dATP:D-glucose 6-phosphotransferase, EC 2.7.1.1, 2.7.1.2
   dATP + ALPHA-D-GLUCOSE -> H+ + dADP + 6-O-phosphonato-alpha-D-glucopyranose  (cytosol)
   Genes: scaffold4_size319973_18

50. ATP:alpha-D-glucose 6-phosphotransferase, EC 2.7.1.1, 2.7.1.2
   ATP + ALPHA-D-GLUCOSE -> H+ + ADP + 6-O-phosphonato-alpha-D-glucopyranose  (cytosol)
   Genes: scaffold4_size319973_18

51. R06185, EC 2.4.1.1
   Phosphate + Dextrin -> Glucose-1-phosphate + Amylose  (cytosol)
   Genes: scaffold10_size101087_6 or scaffold2_size492260_215

52. gamma-amylase (exo, acting on n=27 starch), EC 3.2.1.3
   starch (n=27, 3xalpha1-6, 23xalpha1-4)-e0 + 26 H2O -> 27 D-Glucose  (extracellular space)

53. gamma-amylase (exo, acting on maltotridecaose), EC 3.2.1.3
   12 H2O + Maltotridecaose-e0 -> 13 D-Glucose  (extracellular space)

54. gamma-amylase (exo, acting on Maltoundecaose), EC 3.2.1.3
   10 H2O + Maltoundecaose-e0 -> 11 D-Glucose  (extracellular space)

55. gamma-amylase (exo, acting on Maltooctaose), EC 3.2.1.3
   7 H2O + Maltooctaose-e0 -> 8 D-Glucose  (extracellular space)

56. gamma-amylase (exo, acting on Maltohexaose), EC 3.2.1.3
   5 H2O + Maltohexaose-e0 -> 6 D-Glucose  (extracellular space)

57. gamma-amylase (exo, acting on n=19 starch), EC 3.2.1.3
   18 H2O + starch (n=19, 3xalpha1-6, 15xalpha1-4)-e0 -> 19 D-Glucose  (extracellular space)

Subsystem: glycogen degradation II